4 hydroxyphenylacetate catabolism in an organism or community that the file does not name
Subsystem of SRR9219842.asm1 (Gibbons-Lab/2021_microbiome_course_data), a genome-scale metabolic model of an organism or community that the file does not name. It holds 11 reactions and 9 genes.
The model file names no subsystems; reactions are grouped by the subsystem or pathway that their identifiers have in BiGG, VMH, KEGG or MetaCyc, so a group may be only a fragment of its pathway.

1. 4 hydroxyphenylacetate 3 monooxygenase FADH2, EC 1.14.14.9
   4-Hydroxyphenylacetate + Flavin adenine dinucleotide reduced + O2 → 3-4-Dihydroxyphenylacetate + Flavin adenine dinucleotide oxidized + H2O  (cytosol)
   Genes: k141_1074_73

2. 3 4 dihydroxyphenylacetate 2 3 dioxygenase, EC 1.13.11.15
   3-4-Dihydroxyphenylacetate + O2 → 2-Hydroxy-5-carboxymethylmuconate-Semialdehyde + H+  (cytosol)
   Genes: k141_1074_67

3. 4 carboxy 2 hydroxymuconate 6 semialdehyde dehydrogenase, EC 1.1.1.312, 1.2.1.60
   2-Hydroxy-5-carboxymethylmuconate-Semialdehyde + H2O + Nicotinamide adenine dinucleotide → 5-Carboxymethyl-2-hydroxymuconate + 2 H+ + Nicotinamide adenine dinucleotide - reduced  (cytosol)
   Genes: k141_1074_66

4. 5 carboxymethyl 2 hydroxymuconate delta isomerase, EC 5.3.3.10
   5-Carboxymethyl-2-hydroxymuconate → 5-Carboxy-2-oxohept-3-enedioate  (cytosol)
   Genes: k141_1074_68

5. 5 carboxy 2 oxohept 3 enedioate decarboxylation
   5-Carboxy-2-oxohept-3-enedioate + H+ → 2-Hydroxyhepta-2-4-dienedioate + CO2  (cytosol)
   Genes: k141_1074_65

6. 2hh24dd hydratase
   2-Hydroxyhepta-2-4-dienedioate + H2O → 4-Hydroxy-2-ketopimelate  (cytosol)
   Genes: k141_1074_69

7. 4h2kpi Lyase, EC 4.1.2.52
   4-Hydroxy-2-ketopimelate → Pyruvate + Succinic semialdehyde  (cytosol)
   Genes: k141_1074_70

8. 4 hydroxyphenylacetate 3 monooxygenase FADH2, EC 1.14.14.9
   4 Hydroxyphenylacetic acid C8H8O3 + Flavin adenine dinucleotide reduced + O2 → 3-4-Dihydroxyphenylacetate + Flavin adenine dinucleotide oxidized + H2O  (cytosol)
   Genes: k141_1074_73

9. 3 4 dihydroxyphenylacetate 2 3 dioxygenase, EC 1.13.11.15
   3-4-Dihydroxyphenylacetate + O2 → 2-Hydroxy-5-carboxymethylmuconate-Semialdehyde + H+  (cytosol)
   Genes: k141_1074_67

10. 4 hydroxyphenylacetate 3 monooxygenase nadh, EC 1.14.14.9
   4 Hydroxyphenylacetic acid C8H8O3 + H+ + Nicotinamide adenine dinucleotide - reduced + O2 → 3-4-Dihydroxyphenylacetate + H2O + Nicotinamide adenine dinucleotide  (cytosol)
   Genes: k141_1074_73 or k141_1074_74

11. 4 hydroxyphenylacetate 3 monooxygenase nadh, EC 1.14.14.9
   4-Hydroxyphenylacetate + H+ + Nicotinamide adenine dinucleotide - reduced + O2 → 3-4-Dihydroxyphenylacetate + H2O + Nicotinamide adenine dinucleotide  (cytosol)
   Genes: k141_1074_73 or k141_1074_74 or k141_143_36 or (k141_1074_73 and k141_1074_74)